Tryptophan metabolism in Bifidobacterium bifidum NCIMB 41171
Subsystem of AGORA 1.03 Bifidobacterium bifidum NCIMB 41171, a genome-scale metabolic model of Bifidobacterium bifidum NCIMB 41171. It holds 9 reactions and 7 genes.

1. anthranilate synthase (ANS), EC 4.1.3.27
   chorismate + L-glutamine -> anthranilate + L-glutamate(1-) + H+ + pyruvate  (cytosol)
   Genes: 398513.5.peg.19 and 398513.5.peg.486

2. anthranilate phosphoribosyltransferase (ANPRT), EC 2.4.2.18
   anthranilate + 5-Phospho-alpha-D-ribose 1-diphosphate -> Diphosphate + N-(5-Phospho-D-ribosyl)anthranilate  (cytosol)
   Genes: 398513.5.peg.715

3. phosphoribosylanthranilate isomerase (PRAI), EC 5.3.1.24
   N-(5-Phospho-D-ribosyl)anthranilate <-> 1-(2-Carboxyphenylamino)-1-deoxy-D-ribulose 5-phosphate  (cytosol)
   Genes: 398513.5.peg.1189

4. indole-3-glycerol-phosphate synthase (IGPS), EC 4.1.1.48
   1-(2-Carboxyphenylamino)-1-deoxy-D-ribulose 5-phosphate + H+ -> C-(3-Indolyl)-glycerol 3-phosphate + CO2 + H2O  (cytosol)
   Genes: 398513.5.peg.425

5. tryptophan synthase (indoleglycerol phosphate) (TRPS1), EC 4.2.1.20
   C-(3-Indolyl)-glycerol 3-phosphate + L-serine -> Glyceraldehyde 3-phosphate + H2O + L-tryptophan  (cytosol)
   Genes: 398513.5.peg.424 and 398513.5.peg.425

6. tryptophan transaminase (TRPTA), EC 2.6.1.27
   2-Oxoglutarate + L-tryptophan <-> L-glutamate(1-) + Indolepyruvate  (cytosol)
   Genes: 398513.5.peg.1185

7. tryptophan synthase (indoleglycerol phosphate) (TRPS3), EC 4.1.2.8, 4.2.1.20
   C-(3-Indolyl)-glycerol 3-phosphate -> Glyceraldehyde 3-phosphate + Indole  (cytosol)
   Genes: 398513.5.peg.424 and 398513.5.peg.425

8. tryptophan synthase (indole) (TRPS2), EC 4.2.1.122, 4.2.1.20
   Indole + L-serine -> H2O + L-tryptophan  (cytosol)
   Genes: 398513.5.peg.424 and 398513.5.peg.425

9. anthranilate synthase 2 (ANS2), EC 4.1.3.27
   chorismate + Ammonium -> anthranilate + H2O + H+ + pyruvate  (cytosol)
   Genes: 398513.5.peg.19 and 398513.5.peg.486